A KEGG organism pathway
Organism: Wolbachia endosymbiont of Aedes aegypti (Prokaryotes > Bacteria > Alphaproteobacteria > Wolbachia)
Genes are placed on KEGG's reference pathway by orthology. The organism may not use every step.

Reactions
- Propanoyl-CoA => (S)-Methylmalonyl-CoA. ATP + Propanoyl-CoA + HCO3- <=> ADP + Orthophosphate + (S)-Methylmalonyl-CoA (R01859, EC 6.4.1.3). Catalysed by propionyl-CoA carboxylase alpha subunit: L0Z57_02155; propionyl-CoA carboxylase beta subunit: L0Z57_05730.
- Enzyme N6-(dihydrolipoyl)lysine => Enzyme N6-(lipoyl)lysine. Enzyme N6-(dihydrolipoyl)lysine + NAD+ <=> Enzyme N6-(lipoyl)lysine + NADH + H+ (R07618, EC 1.8.1.4). Catalysed by dihydrolipoyl dehydrogenase: lpdA (L0Z57_01605), lpdA (L0Z57_03735).
- Malonyl-CoA => Acetyl-CoA. Malonyl-CoA <=> Acetyl-CoA + CO2 (R00233, EC 4.1.1.9). Catalysed by malonyl-CoA decarboxylase: L0Z57_02365.
- Succinate <=> Succinyl-CoA. ATP + Succinate + CoA <=> ADP + Orthophosphate + Succinyl-CoA (R00405, EC 6.2.1.5). Catalysed by succinyl-CoA synthetase alpha subunit: sucD (L0Z57_06000); succinyl-CoA synthetase beta subunit: sucC (L0Z57_06005).

Name of this pathway: Propanoate metabolism - Wolbachia endosymbiont of Aedes aegypti
KEGG pathway weg00640
Class: Metabolism > Carbohydrate metabolism
